Energy Production and Conversion in an organism or community that the file does not name
Subsystem of SRR9219898.asm1 (Gibbons-Lab/2021_microbiome_course_data), a genome-scale metabolic model of an organism or community that the file does not name. It holds 11 reactions and 9 genes.
The model file names no subsystems; reactions are grouped by the subsystem or pathway that their identifiers have in BiGG, VMH, KEGG or MetaCyc, so a group may be only a fragment of its pathway.

reaction | equation | compartment | EC | gene rule | PMID
Salicin 6-phosphate glucohydrolase | H2O + Salicin 6-phosphate <=> 2-(Hydroxymethyl)phenol + Beta D glucose 6 phosphate | cytosol | - | k141_133_38 | -
Acylphosphatase (2) | Acetyl phosphate + H2O => Acetate + H+ + Phosphate | cytosol | - | k141_23_60 | -
Acetyl-CoA synthetase | Acetate + ATP + CoA => Acetyl-CoA + AMP + Diphosphate | cytosol | - | k141_14_64 | -
Isocitrate:NADP+ oxidoreductase (decarboxylating) | Isocitrate + NADP+ <=> H+ + NADPH + Oxalosuccinate | cytosol | - | k141_59_72 | -
Oxalosuccinate carboxy-lyase (2-oxoglutarate-forming) | H+ + Oxalosuccinate => 2-Oxoglutarate + CO2 | cytosol | - | k141_59_72 | -
Lactate-quinone oxidoreductase | L-Lactate + Menaquinone 7 => Menaquinol 7 + Pyruvate | cytosol | - | k141_97_65 | -
Pyruvate:menaquinone oxidoreductase | H2O + Menaquinone 7 + Pyruvate => Acetate + CO2 + Menaquinol 7 | cytosol | - | k141_50_34 | -
Malate dehydrogenase (menaquinone 7 as acceptor) | L-Malate + Menaquinone 7 => Menaquinol 7 + Oxaloacetate | cytosol | - | k141_97_65 | -
Phosphofructokinase (s7p) | ATP + Sedoheptulose 7-phosphate => ADP + Sedoheptulose 1,7-bisphosphate + H+ | cytosol | - | k141_151_52 | -
Glyceraldehyde-3-phosphate dehydrogenase | Glyceraldehyde 3-phosphate + NAD+ + Phosphate => 3-Phospho-D-glyceroyl phosphate + NADH + H+ | cytosol | - | k141_57_31 | -
Glyceraldehyde-3-phosphate dehydrogenase (NADP) | 3-Phospho-D-glyceroyl phosphate + NADPH + H+ => Glyceraldehyde 3-phosphate + NADP+ + Phosphate | cytosol | - | k141_133_65 | -

Genes: k141_133_38, k141_14_64, k141_23_60, k141_57_31, k141_133_65, k141_59_72, k141_97_65, k141_151_52, k141_50_34